A KEGG organism pathway
Organism: Bacillus sp. NSP9.1 (Prokaryotes > Bacteria > Bacilli > Bacillus)
Genes are placed on KEGG's reference pathway by orthology. The organism may not use every step.
Only part of this genome's gene assignments is listed here.

Genes:
- icd (M654_017850): isocitrate dehydrogenase [K00031; EC 1.1.1.42]

The pathway described above: Peroxisome - Bacillus sp. NSP9.1
KEGG pathway banp04146
Class: Cellular Processes > Transport and catabolism

Peroxisomes are essential organelles that play a key role in redox signalling and lipid homeostasis. They contribute to many crucial metabolic processes such as fatty acid oxidation, biosynthesis of ether lipids and free radical detoxification. The biogenesis of peroxisomes starts with the early peroxins PEX3, PEX16 and PEX19 and proceeds via several steps. The import of membrane proteins into peroxisomes needs PEX19 for recognition, targeting and insertion via docking at PEX3. Matrix proteins in the cytosol are recognized by peroxisomal targeting signals (PTS) and transported to the docking complex at the peroxisomal membrane. Peroxisomes' deficiencies lead to severe and often fatal inherited peroxisomal disorders (PD). PDs are usually classified in two groups. The first group is disorders of peroxisome biogenesis which include Zellweger syndrome, and the second group is single peroxisomal enzyme deficiencies.
